Cardiolipin Biosynthesis CL(i-12:0/a-21:0/i-24:0/a-21:0)[rac] (PW376081)

Organism: Homo sapiens
Category: Metabolic

Description:
Cardiolipin (CL) is an important component of the inner mitochondrial membrane where it constitutes about 20% of the total lipid composition. It is essential for the optimal function of numerous enzymes that are involved in mitochondrial energy metabolism (Wikipedia). Cardiolipin biosynthesis occurs mainly in the mitochondria, but there also exists an alternative synthesis route for CDP-diacylglycerol that takes place in the endoplasmic reticulum. This second route may supplement this pathway. All membrane-localized enzymes are coloured dark green in the image. First, dihydroxyacetone phosphate (or glycerone phosphate) from glycolysis is used by the cytosolic enzyme glycerol-3-phosphate dehydrogenase [NAD(+)] to synthesize sn-glycerol 3-phosphate. Second, the mitochondrial outer membrane enzyme glycerol-3-phosphate acyltransferase esterifies an acyl-group to the sn-1 position of sn-glycerol 3-phosphate to form 1-acyl-sn-glycerol 3-phosphate (lysophosphatidic acid or LPA). Third, the enzyme 1-acyl-sn-glycerol-3-phosphate acyltransferase converts LPA into phosphatidic acid (PA or 1,2-diacyl-sn-glycerol 3-phosphate) by esterifying an acyl-group to the sn-2 position of the glycerol backbone. PA is then transferred to the inner mitochondrial membrane to continue cardiolipin synthesis. Fourth, magnesium-dependent phosphatidate cytidylyltransferase catalyzes the conversion of PA into CDP-diacylglycerol. Fifth, CDP-diacylglycerol--glycerol-3-phosphate 3-phosphatidyltransferase synthesizes phosphatidylglycerophosphate (PGP). Sixth, phosphatidylglycerophosphatase and protein-tyrosine phosphatase dephosphorylates PGP to form phosphatidylglycerol (PG). Last, cardiolipin synthase catalyzes the synthesis of cardiolipin by transferring a phosphatidyl group from a second CDP-diacylglycerol to PG. It requires a divalent metal cation cofactor.

Reactions among these elements:
1. Dihydroxyacetone phosphate + NADH => Glycerol 3-phosphate + NAD; catalyst: Glycerol-3-phosphate dehydrogenase [NAD(+)], cytoplasmic (GPD1)
2. Isododecanoyl-CoA + Glycerol 3-phosphate => Coenzyme A + LysoPA(i-12:0/0:0); catalyst: Glycerol-3-phosphate acyltransferase (GPAM)
3. LysoPA(i-12:0/0:0) + Anteisoheneicosanoyl-CoA => PA(i-12:0/a-21:0) + Coenzyme A; catalyst: 1-Acyl-sn-glycerol-3-phosphate acyltransferase epsilon (AGPAT5)
4. Cytidine triphosphate + PA(i-12:0/a-21:0) => Pyrophosphate + CDP-DG(i-12:0/a-21:0); catalyst: Phosphatidate cytidylyltransferase 2 (CDS2)
5. CDP-DG(i-12:0/a-21:0) + Glycerol 3-phosphate => PGP(i-12:0/a-21:0) + Cytidine monophosphate; catalyst: CDP-diacylglycerol--glycerol-3-phosphate 3-phosphatidyltransferase, mitochondrial (PGS1)

Proteins:
Glycerol-3-phosphate dehydrogenase [NAD(+)], cytoplasmic (GPD1, P21695); 1-Acyl-sn-glycerol-3-phosphate acyltransferase epsilon (AGPAT5, Q9NUQ2); Phosphatidate cytidylyltransferase 2 (CDS2, O95674); CDP-diacylglycerol--glycerol-3-phosphate 3-phosphatidyltransferase, mitochondrial (PGS1, Q32NB8); Phosphatidylglycerophosphatase and protein-tyrosine phosphatase 1 (PTPMT1, Q8WUK0); Cardiolipin synthase (CRLS1, Q9UJA2); Glycerol-3-phosphate acyltransferase

Genes in the diagram:
GPAM

Metabolites:
Anteisoheneicosanoyl-CoA; CDP-DG(i-12:0/a-21:0); CDP-DG(i-24:0/a-21:0); Coenzyme A; Cytidine monophosphate; Cytidine triphosphate; Dihydroxyacetone phosphate; Glycerol 3-phosphate; Hydrogen Ion; Isododecanoyl-CoA; LysoPA(i-12:0/0:0); NAD; NADH; PA(i-12:0/a-21:0); PG(16:0/16:0); PGP(i-12:0/a-21:0); Phosphate; Pyrophosphate; Water

References:
PMID 16678169, PMID 21173190, PMID 22409430, PMID 16460752